AGORA2 Mobiluncus mulieris ATCC 35243: Arginine and proline metabolism
Organism: Mobiluncus mulieris ATCC 35243
3 reactions and 3 genes.
Reactions are grouped by the subsystem they have in other AGORA2 strains.

1. 5-deoxyadenosine nuclosidase (5DOAN)
   5-Deoxyadenosine + H2O => 5-deoxyribose + Adenine  (cytoplasm)

2. L-Erythro-4-Hydroxyglutamate:2-Oxoglutarate Aminotransferase (EHGLAT), EC 2.6.1.1
   2-Oxoglutarate + erythro-4-hydroxy-L-glutamate(1-) => 4-hydroxy-2-oxoglutarate(2-) + L-glutamate  (cytoplasm)
   Genes: HMPREF0577_RS00785 or HMPREF0577_RS10925

3. methylthioadenosine nucleosidase (MTAN), EC 3.2.2.16
   5-Methylthioadenosine + H2O => 5-Methylthio-D-ribose + Adenine  (cytoplasm)
   Genes: HMPREF0577_RS08460 and HMPREF0577_RS08460

Genes: HMPREF0577_RS00785, HMPREF0577_RS10925, HMPREF0577_RS08460